One subsystem of Model Exported from COBRA Toolbox (hongzhonglu/yeast_GEM_multi_omics_analysis), a genome-scale metabolic model of Saccharomyces cerevisiae S288C: 20 reactions and 20 genes.

1. 5'-nucleotidase (CMP)
   CMP + H2O → cytidine + phosphate  (cytoplasm)
   Genes: PHM8 or SDT1

2. 5'-nucleotidase (UMP)
   H2O + UMP → phosphate + uridine  (cytoplasm)
   Genes: PHM8 or SDT1

3. NAD diphosphatase
   H2O + NAD → AMP + 2 H+ + NMN  (cytoplasm)
   Genes: NPY1

4. NAD kinase
   ATP + NAD → ADP + H+ + NADP(+)  (cytoplasm)
   Genes: YEF1 or UTR1

5. NAD kinase
   ATP + NAD → ADP + H+ + NADP(+)  (cytoplasm)
   Genes: YEF1 or UTR1 or POS5

6. NAD nucleosidase nuclear
   H2O + NAD → ADP-ribose + H+ + nicotinamide  (cytoplasm)
   Genes: SIR2 or HST4 or HST1 or HST3 or HST2

7. NADH kinase
   ATP + NADH → ADP + H+ + NADPH  (cytoplasm)
   Genes: YEF1 or UTR1

8. NADH kinase mitochondrial
   ATP + NADH → ADP + H+ + NADPH  (cytoplasm)
   Genes: YEF1 or UTR1 or POS5

9. NAPRtase
   ATP + H+ + nicotinate + PRPP → ADP + diphosphate + nicotinic acid D-ribonucleotide + phosphate  (cytoplasm)
   Genes: NPT1

10. nicotinamide-nucleotide adenylyltransferase
   ATP + H+ + NMN → diphosphate + NAD  (cytoplasm)
   Genes: POF1 or NMA1

11. nicotinamide-nucleotide adenylyltransferase
   ATP + H+ + NMN → diphosphate + NAD  (cytoplasm)
   Genes: NMA2 or NMA1

12. nicotinate-nucleotide diphosphorylase (carboxylating)
   2 H+ + PRPP + quinolinate → CO2 + diphosphate + nicotinic acid D-ribonucleotide  (cytoplasm)
   Genes: BNA6

13. nicotinate-nucleotide adenylyltransferase
   ATP + H+ + nicotinic acid D-ribonucleotide → deamido-NAD(+) + diphosphate  (cytoplasm)
   Genes: NMA2 or NMA1

14. NAD synthase
   ATP + deamido-NAD(+) + H2O + L-glutamine → AMP + diphosphate + H+ + L-glutamate + NAD  (cytoplasm)
   Genes: QNS1

15. nicotinate-nucleotide diphosphorylase (carboxylating)
   2 H+ + PRPP + quinolinate → CO2 + diphosphate + nicotinic acid D-ribonucleotide  (cytoplasm)
   Genes: BNA6

16. purine-nucleoside phosphorylase
   nicotinamide riboside + phosphate → alpha-D-ribose 1-phosphate(2-) + H+ + nicotinamide  (cytoplasm)
   Genes: PNP1

17. nicotinamidase
   H2O + nicotinamide → ammonium + nicotinate  (cytoplasm)
   Genes: PNC1

18. NAPRtase
   ATP + H+ + nicotinate + PRPP → ADP + diphosphate + nicotinic acid D-ribonucleotide + phosphate  (cytoplasm)
   Genes: NPT1

19. nicotinamide N-methyltransferase
   nicotinamide + S-adenosyl-L-methionine → 1-methylnicotinamide + S-adenosyl-L-homocysteine  (cytoplasm)
   Genes: NNT1

20. deamino-NAD diphosphatase
   H2O + deamido-NAD(+) → AMP + 2 H+ + nicotinic acid D-ribonucleotide  (cytoplasm)
   Genes: NPY1
   Note: New rxns from databases curation (PR #304)

Subsystem: Nicotinate and nicotinamide metabolism